Metabolic pathways - Sphingomonas naphthae (part 6 of 8)
KEGG pathway snap01100
Organism: Sphingomonas naphthae (Prokaryotes > Bacteria > Alphaproteobacteria > Sphingomonas)
Derived from the reference map by orthology, which does not show that the pathway is active here.

## Further reactions
- dTDP-4-oxo-6-deoxy-D-glucose <=> dTDP-4-amino-4,6-dideoxy-D-galactose. dTDP-4-amino-4,6-dideoxy-D-galactose + 2-Oxoglutarate <=> dTDP-4-oxo-6-deoxy-D-glucose + L-Glutamate (R04438, EC 2.6.1.59). Catalysed by dTDP-4-amino-4,6-dideoxygalactose transaminase: rffA (PQ455_05000).
- Prephenate <=> 3-(4-Hydroxyphenyl)pyruvate. Prephenate + NAD+ <=> 3-(4-Hydroxyphenyl)pyruvate + CO2 + NADH + H+ (R01728, EC 1.3.1.12). Catalysed by cyclohexadieny/prephenate dehydrogenase: PQ455_01020.
- Succinate semialdehyde <=> Succinate. Succinate semialdehyde + NAD+ + H2O <=> Succinate + NADH + H+ (R00713, EC 1.2.1.16). Catalysed by succinate-semialdehyde dehydrogenase / glutarate-semialdehyde dehydrogenase: PQ455_04650, PQ455_18655.
- Succinate semialdehyde <=> Succinate. Succinate semialdehyde + NADP+ + H2O <=> Succinate + NADPH + H+ (R00714, EC 1.2.1.16, 1.2.1.79). Catalysed by succinate-semialdehyde dehydrogenase / glutarate-semialdehyde dehydrogenase: PQ455_04650, PQ455_18655.
- L-Arogenate <=> L-Tyrosine. L-Arogenate + NAD+ <=> L-Tyrosine + CO2 + NADH + H+ (R00732, EC 1.3.1.43). Catalysed by cyclohexadieny/prephenate dehydrogenase: PQ455_01020.
- Benzyl alcohol <=> Benzaldehyde. Benzyl alcohol + NAD+ <=> Benzaldehyde + NADH + H+ (R01763, EC 1.1.1.90). Catalysed by aryl-alcohol dehydrogenase: PQ455_00625.
- Phthalate <=> cis-4,5-Dihydroxycyclohexa-1(6),2-diene-1,2-dicarboxylate. Phthalate + Oxygen + NADH + H+ <=> cis-4,5-Dihydroxycyclohexa-1(6),2-diene-1,2-dicarboxylate + NAD+ (R03630, EC 1.14.12.7). Catalysed by phthalate 4,5-dioxygenase: PQ455_00695.
- L-Ornithine <=> D-Ornithine (R00672, EC 5.1.1.10). Catalysed by amino-acid racemase: PQ455_11425, PQ455_20660.
- L-Arogenate <=> L-Phenylalanine. L-Arogenate <=> L-Phenylalanine + H2O + CO2 (R00691, EC 4.2.1.51). Catalysed by prephenate dehydratase: PQ455_00885.
- UDP-glucuronate <=> UDP-D-xylose. UDP-glucuronate <=> UDP-D-xylose + CO2 (R01384, EC 4.1.1.35). Catalysed by UDP-glucuronate decarboxylase: PQ455_18020.
- L-Ornithine <=> Putrescine. L-Ornithine <=> Putrescine + CO2 (R00670, EC 4.1.1.17). Catalysed by ornithine decarboxylase: PQ455_16350.
- Starch <=> D-Glucose 1-phosphate. Starch + Orthophosphate <=> Amylose + D-Glucose 1-phosphate (R02111, EC 2.4.1.1). Catalysed by 4-alpha-glucanotransferase: malQ (PQ455_03480).
- D-Arginine <=> 5-Guanidino-2-oxopentanoate. D-Arginine + Acceptor + H2O <=> 5-Guanidino-2-oxopentanoate + Ammonia + Reduced acceptor (R11018, EC 1.4.99.6). Catalysed by D-arginine dehydrogenase: PQ455_10880.
- GDP-4-dehydro-6-deoxy-D-mannose <=> GDP-L-fucose. GDP-L-fucose + NADP+ <=> GDP-4-dehydro-6-deoxy-D-mannose + NADPH + H+ (R05692, EC 1.1.1.271). Catalysed by GDP-L-fucose synthase: PQ455_06365.
- UDP-N-acetyl-alpha-D-glucosamine <=> UDP-N-acetyl-D-mannosamine (R00420, EC 5.1.3.14). Catalysed by UDP-N-acetylglucosamine 2-epimerase (non-hydrolysing): wecB (PQ455_08795).
- Hexadecanoic acid <=> Palmitoyl-CoA. ATP + Hexadecanoic acid + CoA <=> AMP + Palmitoyl-CoA + Diphosphate (R01280, EC 6.2.1.3). Catalysed by long-chain-fatty-acid---CoA ligase: PQ455_00005, PQ455_08880.
- Ubiquinone + NADH + H+ => Ubiquinol + NAD+. Ubiquinone + NADH + H+ + 4 H+ <=> Ubiquinol + NAD+ + 4 H+ (R11945, EC 7.1.1.2). Catalysed by NADH-quinone oxidoreductase subunit A: ndhC (PQ455_11735); NADH-quinone oxidoreductase subunit E: PQ455_11710; NADH-quinone oxidoreductase subunit F: nuoF (PQ455_11695); NADH-quinone oxidoreductase subunit G: nuoG (PQ455_11680); NADH-quinone oxidoreductase subunit H: nuoH (PQ455_11670); NADH-quinone oxidoreductase subunit I: nuoI (PQ455_11665); NADH-quinone oxidoreductase subunit J: PQ455_11660; NADH-quinone oxidoreductase subunit K: nuoK (PQ455_11655); NADH-quinone oxidoreductase subunit L: nuoL (PQ455_11650); NADH-quinone oxidoreductase subunit M: PQ455_11645; NADH-quinone oxidoreductase subunit N: nuoN (PQ455_11640).
- D-Ribose 5-phosphate <=> 5-Phospho-alpha-D-ribose 1-diphosphate. ATP + D-Ribose 5-phosphate <=> AMP + 5-Phospho-alpha-D-ribose 1-diphosphate (R01049, EC 2.7.6.1). Catalysed by ribose-phosphate pyrophosphokinase: PQ455_15295.
- Thiosulfate <=> Sulfate. Thiosulfate + 5 H2O + 8 Ferricytochrome c <=> 2 Sulfate + 8 Ferrocytochrome c + 10 H+ (R10151). Catalysed by sulfur-oxidizing protein SoxY: PQ455_16570.
- 2-Oxoadipate <=> Glutaryl-CoA. 2-Oxoadipate + CoA + NAD+ <=> Glutaryl-CoA + CO2 + NADH + H+ (R01933, EC 1.2.1.-). Catalysed by dihydrolipoyl dehydrogenase: lpdA; 2-oxoglutarate dehydrogenase E2 component (dihydrolipoamide succinyltransferase): odhB, PQ455_04480, PQ455_11410.
- 3-Dehydroshikimate <=> 3,4-Dihydroxybenzoate. 3-Dehydroshikimate <=> 3,4-Dihydroxybenzoate + H2O (R01627, EC 4.2.1.118). Catalysed by 3-dehydroshikimate dehydratase: PQ455_14645.
- Malonyl-[acyl-carrier protein] + Hexadecanoyl-[acp] <=> 3-Oxostearoyl-[acp]. Hexadecanoyl-[acp] + Malonyl-[acyl-carrier protein] <=> 3-Oxostearoyl-[acp] + Acyl-carrier protein + CO2 (R07762, EC 2.3.1.179). Catalysed by 3-oxoacyl-[acyl-carrier-protein] synthase II: fabF.
- 3-Oxostearoyl-[acp] <=> (3R)-3-Hydroxyoctadecanoyl-[acyl-carrier protein]. 3-Oxostearoyl-[acp] + NADPH + H+ <=> (3R)-3-Hydroxyoctadecanoyl-[acyl-carrier protein] + NADP+ (R07763, EC 1.1.1.100). Catalysed by 3-oxoacyl-[acyl-carrier protein] reductase: PQ455_00705, PQ455_04420, PQ455_04440, PQ455_04625, fabG, PQ455_08185, PQ455_11020, PQ455_11075, PQ455_15340.
- (3R)-3-Hydroxyoctadecanoyl-[acyl-carrier protein] <=> (2E)-Octadecenoyl-[acp]. (3R)-3-Hydroxyoctadecanoyl-[acyl-carrier protein] <=> (2E)-Octadecenoyl-[acp] + H2O (R07764, EC 2.3.1.-, 4.2.1.-). Catalysed by 3-hydroxyacyl-[acyl-carrier-protein] dehydratase: fabZ.
- (2E)-Octadecenoyl-[acp] <=> Octadecanoyl-[acyl-carrier protein]. (2E)-Octadecenoyl-[acp] + NADH + H+ <=> Octadecanoyl-[acyl-carrier protein] + NAD+ (R07765, EC 1.3.1.9). Catalysed by enoyl-[acyl-carrier protein] reductase I: fabI; enoyl-[acyl-carrier protein] reductase II: PQ455_07710.
- Retinol <=> Retinal. Retinol + NAD+ <=> Retinal + NADH + H+ (R02124, EC 1.1.1.1). Catalysed by S-(hydroxymethyl)glutathione dehydrogenase / alcohol dehydrogenase: PQ455_06670, PQ455_19300.
- Links beta-Carotene and Zeaxanthin. beta-Carotene + 4 Reduced ferredoxin + 2 H+ + 2 Oxygen <=> Zeaxanthin + 4 Oxidized ferredoxin + 2 H2O (R09747, EC 1.14.15.24). Catalysed by beta-carotene 3-hydroxylase: PQ455_16310.
- CoA <=> Acyl-carrier protein. CoA + Apo-[acyl-carrier protein] <=> Adenosine 3',5'-bisphosphate + Acyl-carrier protein (R01625, EC 2.7.8.7). Catalysed by holo-[acyl-carrier protein] synthase: acpS (PQ455_17780).
- Pantetheine 4'-phosphate <=> Dephospho-CoA. Dephospho-CoA + H2O <=> Pantetheine 4'-phosphate + AMP (R03036, EC 3.6.1.9). Catalysed by nucleoside triphosphate diphosphatase: mazG (PQ455_07205).
- Acetoacetyl-CoA <=> (S)-3-Hydroxybutanoyl-CoA. (S)-3-Hydroxybutanoyl-CoA + NADP+ <=> Acetoacetyl-CoA + NADPH + H+ (R01976, EC 1.1.1.157). Catalysed by 3-hydroxybutyryl-CoA dehydrogenase: PQ455_12505.
- (R)-3-Hydroxybutanoyl-CoA <=> Poly-beta-hydroxybutyrate. n (R)-3-Hydroxybutanoyl-CoA <=> Poly-beta-hydroxybutyrate + n CoA (R04254, EC 2.3.1.304). Catalysed by poly[(R)-3-hydroxyalkanoate] polymerase subunit PhaC: phaC (PQ455_02360), PQ455_10810.
- Poly-beta-hydroxybutyrate <=> (R)-3-((R)-3-Hydroxybutanoyloxy)butanoate. Poly-beta-hydroxybutyrate + H2O <=> Poly[(R)-3-hydroxybutanoate]x + (R)-3-((R)-3-Hydroxybutanoyloxy)butanoate (R05118, EC 3.1.1.75). Catalysed by poly(3-hydroxybutyrate) depolymerase: phaZ (PQ455_09065).
- Episterol <=> 5,7,24(28)-Ergostatrienol. Episterol + 2 Ferrocytochrome b5 + Oxygen + 2 H+ <=> 5,7,24(28)-Ergostatrienol + 2 Ferricytochrome b5 + 2 H2O (R07505). Catalysed by Delta7-sterol 5-desaturase: PQ455_16865.
- Propanoyl-CoA <=> 2-Methylacetoacetyl-CoA. Propanoyl-CoA + Acetyl-CoA <=> CoA + 2-Methylacetoacetyl-CoA (R00927, EC 2.3.1.16). Catalysed by acetyl-CoA acyltransferase: PQ455_18665, PQ455_08895.
- Propanoyl-CoA <=> Enzyme N6-(S-propyldihydrolipoyl)lysine. Propanoyl-CoA + Enzyme N6-(dihydrolipoyl)lysine <=> CoA + Enzyme N6-(S-propyldihydrolipoyl)lysine (R10998, EC 2.3.1.168). Catalysed by 2-oxoisovalerate dehydrogenase E2 component (dihydrolipoyl transacylase): PQ455_03955.
- 2,5-Dichloro-4-oxohex-2-enedioate <=> 2,5-Dichloro-carboxymethylenebut-2-en-4-olide. 2,5-Dichloro-carboxymethylenebut-2-en-4-olide + H2O <=> 2,5-Dichloro-4-oxohex-2-enedioate (R06835, EC 3.1.1.45). Catalysed by carboxymethylenebutenolidase: PQ455_16920.
- L-Glutamate <=> L-Glutamine. L-Glutamine + H2O <=> L-Glutamate + Ammonia (R00256, EC 3.5.1.2, 6.3.5.5). Catalysed by glutaminase: PQ455_03855; carbamoyl-phosphate synthase large subunit: carB; carbamoyl-phosphate synthase small subunit: carA; phosphoribosylformylglycinamidine synthase subunit PurQ / glutaminase: purQ.
- L-Glutamate <=> D-Glutamate (R00260, EC 5.1.1.3). Catalysed by glutamate racemase: murI (PQ455_04950).
- 2-Oxoglutarate <=> L-Glutamate. 2 L-Glutamate + NADP+ <=> L-Glutamine + 2-Oxoglutarate + NADPH + H+ (R00114, EC 1.4.1.13). Catalysed by glutamate synthase (NADPH) large chain: gltB; glutamate synthase (NADPH) small chain: PQ455_02965.
- L-Glutamate <=> (S)-1-Pyrroline-5-carboxylate. (S)-1-Pyrroline-5-carboxylate + NAD+ + 2 H2O <=> L-Glutamate + NADH + H+ (R00707, EC 1.2.1.88). Catalysed by RHH-type transcriptional regulator, proline utilization regulon repressor / proline dehydrogenase / delta 1-pyrroline-5-carboxylate dehydrogenase: putA.
- 2-Oxoglutarate <=> L-Glutamate. L-Glutamate + NAD+ + H2O <=> 2-Oxoglutarate + Ammonia + NADH + H+ (R00243, EC 1.4.1.2). Catalysed by glutamate dehydrogenase: PQ455_06685.
- Glyoxylate <=> Glycolate. Glycolate + NADP+ <=> Glyoxylate + NADPH + H+ (R00465, EC 1.1.1.79). Catalysed by glyoxylate/hydroxypyruvate reductase: PQ455_15805.
- (4R)-4-Hydroxy-2-oxoglutarate <=> L-erythro-4-Hydroxyglutamate. L-erythro-4-Hydroxyglutamate + 2-Oxoglutarate <=> (4R)-4-Hydroxy-2-oxoglutarate + L-Glutamate (R05052, EC 2.6.1.1). Catalysed by aspartate aminotransferase: PQ455_16260.
- L-erythro-4-Hydroxyglutamate <=> L-1-Pyrroline-3-hydroxy-5-carboxylate. L-1-Pyrroline-3-hydroxy-5-carboxylate + NAD+ + 2 H2O <=> L-erythro-4-Hydroxyglutamate + NADH + H+ (R04444, EC 1.2.1.88). Catalysed by RHH-type transcriptional regulator, proline utilization regulon repressor / proline dehydrogenase / delta 1-pyrroline-5-carboxylate dehydrogenase: putA.
- L-erythro-4-Hydroxyglutamate <=> L-1-Pyrroline-3-hydroxy-5-carboxylate. L-1-Pyrroline-3-hydroxy-5-carboxylate + NADP+ + 2 H2O <=> L-erythro-4-Hydroxyglutamate + NADPH + H+ (R04445, EC 1.2.1.88). Catalysed by RHH-type transcriptional regulator, proline utilization regulon repressor / proline dehydrogenase / delta 1-pyrroline-5-carboxylate dehydrogenase: putA.
- L-erythro-4-Hydroxyglutamate <=> L-4-Hydroxyglutamate semialdehyde. L-erythro-4-Hydroxyglutamate + NADH + H+ <=> L-4-Hydroxyglutamate semialdehyde + NAD+ + H2O (R05051, EC 1.2.1.88). Catalysed by RHH-type transcriptional regulator, proline utilization regulon repressor / proline dehydrogenase / delta 1-pyrroline-5-carboxylate dehydrogenase: putA.
- Glyoxylate <=> Glycolate. Glycolate + Acceptor <=> Glyoxylate + Reduced acceptor (R00476, EC 1.1.99.14). Catalysed by glycolate dehydrogenase FAD-linked subunit: PQ455_12570; glycolate dehydrogenase FAD-binding subunit: PQ455_12565; glycolate dehydrogenase iron-sulfur subunit: glcF.
- Hydroxypyruvate <=> 2-Hydroxy-3-oxopropanoate (R01394, EC 5.3.1.22). Catalysed by hydroxypyruvate isomerase: PQ455_02585.
- Glycine <=> L-Threonine. L-Threonine <=> Glycine + Acetaldehyde (R00751, EC 4.1.2.48). Catalysed by threonine aldolase: PQ455_09360.
- Pyruvate <=> (S)-Lactate. (S)-Lactate + 2 Ferricytochrome c <=> Pyruvate + 2 Ferrocytochrome c + 2 H+ (R00196, EC 1.1.2.3). Catalysed by L-lactate dehydrogenase (cytochrome): lldD (PQ455_02630).
- Acetate <=> Acetyl-CoA. ATP + Acetate + CoA <=> ADP + Acetyl-CoA + Orthophosphate (R00229, EC 6.2.1.13). Catalysed by acetate---CoA ligase (ADP-forming): PQ455_07730.
- Acetate <=> Acetyl adenylate. ATP + Acetate <=> Diphosphate + Acetyl adenylate (R00316, EC 6.2.1.1). Catalysed by acetyl-CoA synthetase: acs, PQ455_18120.
- Acetyl adenylate <=> Acetyl-CoA. Acetyl adenylate + CoA <=> AMP + Acetyl-CoA (R00236, EC 6.2.1.1). Catalysed by acetyl-CoA synthetase: acs, PQ455_18120.
- Acetaldehyde <=> Acetate. Acetaldehyde + NAD+ + H2O <=> Acetate + NADH + H+ (R00710, EC 1.2.1.3). Catalysed by aldehyde dehydrogenase (NAD+): PQ455_00675, PQ455_18140.
- Acetaldehyde <=> Acetate. Acetaldehyde + NADP+ + H2O <=> Acetate + NADPH + H+ (R00711, EC 1.2.1.-). Catalysed by aldehyde dehydrogenase: PQ455_16500.
- alpha-D-Ribose 1,2-cyclic phosphate 5-phosphate <=> D-Ribose 1,5-bisphosphate. alpha-D-Ribose 1,2-cyclic phosphate 5-phosphate + H2O <=> D-Ribose 1,5-bisphosphate (R10205, EC 3.1.4.55). Catalysed by phosphoribosyl 1,2-cyclic phosphate phosphodiesterase: PQ455_07220.
- Pyruvate <=> (R)-Lactate. (R)-Lactate + 2 Ferricytochrome c <=> Pyruvate + 2 Ferrocytochrome c + 2 H+ (R00197, EC 1.1.2.4). Catalysed by D-lactate dehydrogenase (cytochrome): PQ455_14325.
- Acetyl phosphate <=> Acetate. Acetyl phosphate + H2O <=> Acetate + Orthophosphate (R00317, EC 3.6.1.7). Catalysed by acylphosphatase: PQ455_18250.
- Pyruvate <=> Acetyl-CoA. Pyruvate + CoA + NAD+ <=> Acetyl-CoA + CO2 + NADH + H+ (R00209, EC 1.2.1.104). Catalysed by pyruvate dehydrogenase E1 component subunit alpha: pdhA (PQ455_18520); pyruvate dehydrogenase E1 component subunit beta: PQ455_18515; pyruvate dehydrogenase E1 component: PQ455_04720; dihydrolipoyl dehydrogenase: lpdA; pyruvate dehydrogenase E2 component (dihydrolipoyllysine-residue acetyltransferase): PQ455_04725, PQ455_15225, PQ455_15570.
- Pyruvate <=> L-Cysteine. L-Cysteine + H2O <=> Hydrogen sulfide + Pyruvate + Ammonia (R00782, EC 4.4.1.13). Catalysed by cysteine-S-conjugate beta-lyase: metC.
- L-Cystine <=> Thiocysteine. L-Cystine + H2O <=> Pyruvate + Ammonia + Thiocysteine (R02408, EC 4.4.1.13). Catalysed by cysteine-S-conjugate beta-lyase: metC.
- L-Cysteate <=> 3-Sulfopyruvate. L-Cysteate + 2-Oxoglutarate <=> 3-Sulfopyruvate + L-Glutamate (R02433, EC 2.6.1.1). Catalysed by aspartate aminotransferase: PQ455_16260.
- D-Alanine <=> D-Alanyl-D-alanine. ATP + 2 D-Alanine <=> ADP + Orthophosphate + D-Alanyl-D-alanine (R01150, EC 6.3.2.4). Catalysed by D-alanine-D-alanine ligase: PQ455_01915.
- Pyruvate <=> Mercaptopyruvate. Mercaptopyruvate + Thioredoxin <=> Hydrogen sulfide + Pyruvate + Thioredoxin disulfide (R03105, EC 2.8.1.2). Catalysed by thiosulfate/3-mercaptopyruvate sulfurtransferase: PQ455_18465.
- L-Cysteine <=> D-Cysteine (R00903, EC 5.1.1.10). Catalysed by amino-acid racemase: PQ455_11425, PQ455_20660.
- Pyruvate <=> Acetate. Pyruvate + Ubiquinone + H2O <=> Acetate + Ubiquinol + CO2 (R03145, EC 1.2.5.1). Catalysed by pyruvate dehydrogenase (quinone): PQ455_11375.
- 3-Sulfinylpyruvate <=> 3-Sulfino-L-alanine. 3-Sulfino-L-alanine + 2-Oxoglutarate <=> 3-Sulfinylpyruvate + L-Glutamate (R02619, EC 2.6.1.1). Catalysed by aspartate aminotransferase: PQ455_16260.
- L-Cysteine + [Enzyme]-cysteine <=> [Enzyme]-S-sulfanylcysteine. [Enzyme]-cysteine + L-Cysteine <=> [Enzyme]-S-sulfanylcysteine + L-Alanine (R07460, EC 2.8.1.7). Catalysed by cysteine desulfurase: PQ455_06800, PQ455_06805.
- Mercaptopyruvate <=> L-Cysteine. L-Cysteine + 2-Oxoglutarate <=> Mercaptopyruvate + Glutamate (R00896, EC 2.6.1.1). Catalysed by aspartate aminotransferase: PQ455_16260.
- Phosphoenolpyruvate <=> Pyruvate. Nucleoside triphosphate + Pyruvate <=> NDP + Phosphoenolpyruvate (R02320, EC 2.7.1.40). Catalysed by pyruvate kinase: pyk.
- Phosphoenolpyruvate <=> Enolpyruvoyl-2-diphospho-5'-guanosine. Phosphoenolpyruvate + GTP <=> Enolpyruvoyl-2-diphospho-5'-guanosine + Diphosphate (R12646, EC 2.7.7.105). Catalysed by 2-phospho-L-lactate/phosphoenolpyruvate guanylyltransferase: cofC.
- Enolpyruvoyl-2-diphospho-5'-guanosine <=> Dehydro coenzyme F420-0. Enolpyruvoyl-2-diphospho-5'-guanosine + 7,8-Didemethyl-8-hydroxy-5-deazariboflavin <=> GMP + Dehydro coenzyme F420-0 (R12648, EC 2.7.8.28). Catalysed by LPPG:FO 2-phospho-L-lactate transferase: cofD.
- Oxaloacetate <=> L-Aspartate. L-Aspartate + H2O + Oxygen <=> Oxaloacetate + Ammonia + Hydrogen peroxide (R00357, EC 1.4.3.16). Catalysed by L-aspartate oxidase: nadB.
- Glyoxylate <=> Glycolate. Glycolate + NAD+ <=> Glyoxylate + NADH + H+ (R00717, EC 1.1.1.26). Catalysed by glyoxylate reductase: PQ455_16365.
- 2-Oxoglutarate <=> Succinyl-CoA. 2-Oxoglutarate + CoA + NAD+ <=> Succinyl-CoA + CO2 + NADH + H+ (R08549, EC 1.2.1.105). Catalysed by 2-oxoglutarate dehydrogenase E1 component: PQ455_02275; dihydrolipoyl dehydrogenase: lpdA; 2-oxoglutarate dehydrogenase E2 component (dihydrolipoamide succinyltransferase): odhB, PQ455_04480, PQ455_11410.
- D-Glutamate <=> D-Glutamine. D-Glutamine + H2O <=> D-Glutamate + Ammonia (R01579, EC 3.5.1.2). Catalysed by glutaminase: PQ455_03855; phosphoribosylformylglycinamidine synthase subunit PurQ / glutaminase: purQ.
- L-Glutamine <=> D-Glutamine (R00579, EC 5.1.1.10). Catalysed by amino-acid racemase: PQ455_11425, PQ455_20660.
- 2-Methylpropanoyl-CoA <=> 2-Methylprop-2-enoyl-CoA. 2-Methylpropanoyl-CoA + Acceptor <=> 2-Methylprop-2-enoyl-CoA + Reduced acceptor (R02661, EC 1.3.8.7). Catalysed by acyl-CoA dehydrogenase: PQ455_11090, PQ455_11135, PQ455_17945.
- 2-Methylprop-2-enoyl-CoA <=> (S)-3-Hydroxyisobutyryl-CoA. 2-Methylprop-2-enoyl-CoA + H2O <=> (S)-3-Hydroxyisobutyryl-CoA (R04224, EC 4.2.1.17). Catalysed by enoyl-CoA hydratase: PQ455_09220.
- (S)-3-Hydroxyisobutyrate <=> (S)-Methylmalonate semialdehyde. (S)-3-Hydroxyisobutyrate + NAD+ <=> (S)-Methylmalonate semialdehyde + NADH + H+ (R05066, EC 1.1.1.31). Catalysed by 3-hydroxyisobutyrate dehydrogenase: mmsB (PQ455_14570).
- (S)-Methylmalonate semialdehyde <=> Propanoyl-CoA. (S)-Methylmalonate semialdehyde + CoA + NAD+ <=> Propanoyl-CoA + CO2 + NADH + H+ (R00935, EC 1.2.1.27). Catalysed by malonate-semialdehyde dehydrogenase (acetylating) / methylmalonate-semialdehyde dehydrogenase: PQ455_14555.
- (S)-Methylmalonate semialdehyde <=> Methylmalonate. (S)-Methylmalonate semialdehyde + NAD+ + H2O <=> Methylmalonate + NADH + H+ (R03869, EC 1.2.1.3). Catalysed by aldehyde dehydrogenase (NAD+): PQ455_00675, PQ455_18140.
- 2-Methylpropanoyl-CoA <=> [Dihydrolipoyllysine-residue (2-methylpropanoyl)transferase] S-(2-methylpropanoyl)dihydrolipoyllysine. 2-Methylpropanoyl-CoA + Enzyme N6-(dihydrolipoyl)lysine <=> CoA + [Dihydrolipoyllysine-residue (2-methylpropanoyl)transferase] S-(2-methylpropanoyl)dihydrolipoyllysine (R02662, EC 2.3.1.168). Catalysed by 2-oxoisovalerate dehydrogenase E2 component (dihydrolipoyl transacylase): PQ455_03955.
- D-Phenylalanine <=> Phenylpyruvate. D-Phenylalanine + H2O + Quinone <=> Phenylpyruvate + Ammonia + Hydroquinone (R01374, EC 1.4.5.1). Catalysed by D-amino-acid dehydrogenase: PQ455_18010.
- Phenylpyruvate <=> 2-Hydroxyphenylacetate. Phenylpyruvate + Oxygen <=> 2-Hydroxyphenylacetate + CO2 (R01372, EC 1.13.11.27). Catalysed by 4-hydroxyphenylpyruvate dioxygenase: hppD.
- 2-Phenylacetamide <=> Phenylacetic acid. 2-Phenylacetamide + H2O <=> Phenylacetic acid + Ammonia (R02540, EC 3.5.1.4). Catalysed by amidase: PQ455_08600.
- L-Phenylalanine <=> 2-Phenylacetamide. L-Phenylalanine + Oxygen <=> 2-Phenylacetamide + CO2 (R00698, EC 1.11.1.21). Catalysed by catalase-peroxidase: katG (PQ455_07575).
- L-Phenylalanine <=> L-Tyrosine. Tetrahydrobiopterin + L-Phenylalanine + Oxygen <=> Dihydrobiopterin + L-Tyrosine + H2O (R01795, EC 1.14.16.1). Catalysed by phenylalanine-4-hydroxylase: phhA (PQ455_11975).
- (S)-4-Hydroxymandelate <=> 4-Hydroxyphenylglyoxylate. (S)-4-Hydroxymandelate + Oxygen <=> 4-Hydroxyphenylglyoxylate + Hydrogen peroxide (R06633, EC 1.1.3.46). Catalysed by 4-hydroxymandelate oxidase: PQ455_04365.
- Mandelonitrile <=> Prunasin. Prunasin + H2O <=> Mandelonitrile + D-Glucose (R02558, EC 3.2.1.21). Catalysed by beta-glucosidase: bglX (PQ455_03260), PQ455_15815.
- Prunasin <=> Amygdalin. Prunasin + D-Glucose <=> Amygdalin + H2O (R02985, EC 3.2.1.21). Catalysed by beta-glucosidase: bglX, PQ455_15815.
- Quercetin <=> Isoquercitrin. Isoquercitrin + H2O <=> Quercetin + beta-D-Glucose (R13065, EC 3.2.1.21). Catalysed by beta-glucosidase: bglX, PQ455_15815.
- Feruloyl-CoA <=> 4-Hydroxy-3-methoxyphenyl-beta-hydroxypropanoyl-CoA. Feruloyl-CoA + H2O <=> 4-Hydroxy-3-methoxyphenyl-beta-hydroxypropanoyl-CoA (R05772, EC 4.1.2.61). Catalysed by feruloyl-CoA hydratase/lyase: PQ455_07725.
- 4-Hydroxy-3-methoxyphenyl-beta-hydroxypropanoyl-CoA <=> 4-Hydroxy-3-methoxy-benzaldehyde. 4-Hydroxy-3-methoxyphenyl-beta-hydroxypropanoyl-CoA <=> 4-Hydroxy-3-methoxy-benzaldehyde + Acetyl-CoA (R05773, EC 4.1.2.61). Catalysed by feruloyl-CoA hydratase/lyase: PQ455_07725.
- 4-Coumaryl alcohol <=> p-Hydroxyphenyl lignin (R04007, EC 1.11.1.21). Catalysed by catalase-peroxidase: katG.
- Coniferyl alcohol <=> Guaiacyl lignin (R02596, EC 1.11.1.21). Catalysed by catalase-peroxidase: katG.
- Sinapyl alcohol <=> Syringyl lignin (R03919, EC 1.11.1.21). Catalysed by catalase-peroxidase: katG.
- Itaconate <=> Itaconyl-CoA. ATP + Itaconate + CoA <=> ADP + Orthophosphate + Itaconyl-CoA (R02404, EC 6.2.1.5). Catalysed by succinyl-CoA synthetase alpha subunit: sucD; succinyl-CoA synthetase beta subunit: sucC.
- D-Fructose 6-phosphate <=> D-Fructose 1,6-bisphosphate. Diphosphate + D-Fructose 6-phosphate <=> Orthophosphate + D-Fructose 1,6-bisphosphate (R00764, EC 2.7.1.90). Catalysed by ATP-dependent phosphofructokinase / diphosphate-dependent phosphofructokinase: PQ455_01050.
- GTP <=> GMP. GTP + H2O <=> GMP + Diphosphate (R00426, EC 3.6.1.9). Catalysed by nucleoside triphosphate diphosphatase: mazG.
- GTP <=> Guanosine 3'-diphosphate 5'-triphosphate. ATP + GTP <=> AMP + Guanosine 3'-diphosphate 5'-triphosphate (R00429, EC 2.7.6.5). Catalysed by GTP diphosphokinase / guanosine-3',5'-bis(diphosphate) 3'-diphosphatase: PQ455_01195.
- Guanosine 3'-diphosphate 5'-triphosphate <=> Guanosine 3',5'-bis(diphosphate). Guanosine 3'-diphosphate 5'-triphosphate + H2O <=> Guanosine 3',5'-bis(diphosphate) + Orthophosphate (R03409, EC 3.6.1.11, 3.6.1.40). Catalysed by exopolyphosphatase / guanosine-5'-triphosphate,3'-diphosphate pyrophosphatase: PQ455_03790, PQ455_08310.
- Guanosine 3',5'-bis(diphosphate) <=> GDP. Guanosine 3',5'-bis(diphosphate) + H2O <=> GDP + Diphosphate (R00336, EC 3.1.7.2). Catalysed by GTP diphosphokinase / guanosine-3',5'-bis(diphosphate) 3'-diphosphatase: PQ455_01195.
- GDP <=> GTP. GTP + Pyruvate <=> GDP + Phosphoenolpyruvate (R00430, EC 2.7.1.40). Catalysed by pyruvate kinase: pyk.
- Xanthosine 5'-phosphate <=> Xanthosine. Xanthosine 5'-phosphate + H2O <=> Xanthosine + Orthophosphate (R02719, EC 3.1.3.5). Catalysed by 5'-nucleotidase: PQ455_03235; 5'/3'-nucleotidase: surE.
- dGTP <=> dGMP. dGTP + H2O <=> dGMP + Diphosphate (R01855, EC 3.6.1.-). Catalysed by XTP/dITP diphosphohydrolase: rdgB (PQ455_06000).
- dGTP <=> Deoxyguanosine. dGTP + H2O <=> Deoxyguanosine + Triphosphate (R01856, EC 3.1.5.1). Catalysed by dGTPase: PQ455_02010.
- Deoxyguanosine <=> dGMP. dGMP + H2O <=> Deoxyguanosine + Orthophosphate (R01968, EC 3.1.3.5). Catalysed by 5'-nucleotidase: PQ455_03235; 5'/3'-nucleotidase: surE.
- Dihydrofolate <=> Folate. Dihydrofolate + NAD+ <=> Folate + NADH + H+ (R02235, EC 1.5.1.3). Catalysed by dihydrofolate reductase: PQ455_02080.
- Folate <=> Tetrahydrofolate. Tetrahydrofolate + 2 NAD+ <=> Folate + 2 NADH + 2 H+ (R00937, EC 1.5.1.3). Catalysed by dihydrofolate reductase: PQ455_02080.
- Folinic acid <=> 5,10-Methenyltetrahydrofolate. ATP + Folinic acid + H+ <=> ADP + Orthophosphate + 5,10-Methenyltetrahydrofolate (R02301, EC 6.3.3.2). Catalysed by 5-formyltetrahydrofolate cyclo-ligase: PQ455_09990.
- Tetrahydrofolate <=> 10-Formyltetrahydrofolate. L-Methionyl-tRNA + 10-Formyltetrahydrofolate <=> Tetrahydrofolate + N-Formylmethionyl-tRNA (R03940, EC 2.1.2.9). Catalysed by methionyl-tRNA formyltransferase: fmt (PQ455_04925).
- Tetrahydrofolate <=> 5,10-Methenyltetrahydrofolate. 5'-Phosphoribosylglycinamide + 5,10-Methenyltetrahydrofolate + H2O <=> 5'-Phosphoribosyl-N-formylglycinamide + Tetrahydrofolate (R04326, EC 2.1.2.2). Catalysed by phosphoribosylglycinamide formyltransferase 1: purN.
- Folate <=> Tetrahydrofolate. Tetrahydrofolate + 2 NADP+ <=> Folate + 2 NADPH + 2 H+ (R00940, EC 1.5.1.3). Catalysed by dihydrofolate reductase: PQ455_02080.
- Dihydrofolate <=> Folate. Dihydrofolate + NADP+ <=> Folate + NADPH + H+ (R02236, EC 1.5.1.3). Catalysed by dihydrofolate reductase: PQ455_02080.
- Thiosulfate <=> Sulfite. Thiosulfate + Cyanide ion <=> Sulfite + Thiocyanate (R01931, EC 2.8.1.1). Catalysed by thiosulfate/3-mercaptopyruvate sulfurtransferase: PQ455_18465.
- AMP <=> Adenine. AMP + H2O <=> Adenine + D-Ribose 5-phosphate (R00182, EC 3.2.2.4). Catalysed by AMP nucleosidase: PQ455_09410.
- Adenosine <=> Adenine. Adenosine + Orthophosphate <=> Adenine + alpha-D-Ribose 1-phosphate (R01561, EC 2.4.2.1). Catalysed by purine-nucleoside/S-methyl-5'-thioadenosine phosphorylase / adenosine deaminase: pgeF.
- ATP <=> AMP. ATP + H2O <=> AMP + Diphosphate (R00087, EC 3.6.1.9). Catalysed by nucleoside triphosphate diphosphatase: mazG.
- dATP <=> dADP. dATP + Pyruvate <=> dADP + Phosphoenolpyruvate (R01138, EC 2.7.1.40). Catalysed by pyruvate kinase: pyk.
- dADP <=> dAMP. ATP + dAMP <=> ADP + dADP (R01547, EC 2.7.4.3). Catalysed by adenylate kinase: PQ455_15050.
- dAMP <=> Deoxyadenosine. dAMP + H2O <=> Deoxyadenosine + Orthophosphate (R02088, EC 3.1.3.5). Catalysed by 5'-nucleotidase: PQ455_03235; 5'/3'-nucleotidase: surE.
- Sulfite <=> Sulfate. Sulfite + Oxygen + H2O <=> Sulfate + Hydrogen peroxide (R00533, EC 1.8.3.1). Catalysed by sulfite oxidase: PQ455_13225, PQ455_19210.
- Methanesulfonic acid <=> Sulfite. Methanesulfonic acid + Reduced FMN + Oxygen <=> FMN + Sulfite + H2O + Formaldehyde (R10206, EC 1.14.14.34, 1.14.14.5). Catalysed by FMN reductase: PQ455_06280.
- L-Methionine <=> Methanethiol. L-Methionine + H2O <=> Methanethiol + Ammonia + 2-Oxobutanoate (R00654, EC 4.4.1.11). Catalysed by methionine-gamma-lyase: PQ455_09175.
- L-Methionine <=> L-Methionine S-oxide. L-Methionine + Thioredoxin disulfide + H2O <=> L-Methionine S-oxide + Thioredoxin (R02025, EC 1.8.4.14). Catalysed by L-methionine (R)-S-oxide reductase: PQ455_16595.
- Cob(I)yrinate a,c diamide <=> Adenosyl cobyrinate a,c diamide. Cob(I)yrinate a,c diamide + ATP <=> Adenosyl cobyrinate a,c diamide + Triphosphate (R05220, EC 2.5.1.17). Catalysed by cob(I)alamin adenosyltransferase: PQ455_17280; cob(I)alamin adenosyltransferase: cobO.
- Hypoxanthine <=> Adenine. Adenine + H2O <=> Hypoxanthine + Ammonia (R01244, EC 3.5.4.2). Catalysed by adenine deaminase: PQ455_00355.
- Dimethylallyl diphosphate <=> tRNA containing 6-isopentenyladenosine. Dimethylallyl diphosphate + tRNA adenine <=> Diphosphate + tRNA containing 6-isopentenyladenosine (R01122, EC 2.5.1.75). Catalysed by tRNA dimethylallyltransferase: miaA (PQ455_14970).
- 3-Methyl-2-oxobutanoic acid <=> L-Valine. L-Valine + H2O + NAD+ <=> 3-Methyl-2-oxobutanoic acid + Ammonia + NADH + H+ (R01434, EC 1.4.1.9). Catalysed by leucine dehydrogenase: PQ455_12055.
- 3-Methyl-2-oxobutanoic acid <=> [Dihydrolipoyllysine-residue (2-methylpropanoyl)transferase] S-(2-methylpropanoyl)dihydrolipoyllysine. 3-Methyl-2-oxobutanoic acid + Enzyme N6-(lipoyl)lysine <=> [Dihydrolipoyllysine-residue (2-methylpropanoyl)transferase] S-(2-methylpropanoyl)dihydrolipoyllysine + CO2 (R01701, EC 1.2.4.4). Catalysed by 2-oxoisovalerate dehydrogenase E1 component subunit alpha: PQ455_03945; 2-oxoisovalerate dehydrogenase E1 component subunit beta: PQ455_03950; 2-oxoisovalerate dehydrogenase E1 component: PQ455_11405.
- 2-Oxobutanoate <=> 2-(alpha-Hydroxypropyl)thiamine diphosphate. 2-Oxobutanoate + Thiamin diphosphate <=> 2-(alpha-Hydroxypropyl)thiamine diphosphate + CO2 (R10996, EC 1.2.4.4). Catalysed by 2-oxoisovalerate dehydrogenase E1 component subunit alpha: PQ455_03945; 2-oxoisovalerate dehydrogenase E1 component subunit beta: PQ455_03950; 2-oxoisovalerate dehydrogenase E1 component: PQ455_11405.
- 2-(alpha-Hydroxypropyl)thiamine diphosphate <=> Enzyme N6-(S-propyldihydrolipoyl)lysine. 2-(alpha-Hydroxypropyl)thiamine diphosphate + Enzyme N6-(lipoyl)lysine <=> Enzyme N6-(S-propyldihydrolipoyl)lysine + Thiamin diphosphate (R10997, EC 1.2.4.4). Catalysed by 2-oxoisovalerate dehydrogenase E1 component subunit alpha: PQ455_03945; 2-oxoisovalerate dehydrogenase E1 component subunit beta: PQ455_03950; 2-oxoisovalerate dehydrogenase E1 component: PQ455_11405.
- (S)-3-Methyl-2-oxopentanoic acid <=> L-Isoleucine. L-Isoleucine + NAD+ + H2O <=> (S)-3-Methyl-2-oxopentanoic acid + Ammonia + NADH + H+ (R02196, EC 1.4.1.9). Catalysed by leucine dehydrogenase: PQ455_12055.
- (S)-3-Methyl-2-oxopentanoic acid <=> [Dihydrolipoyllysine-residue (2-methylpropanoyl)transferase] S-(2-methylbutanoyl)dihydrolipoyllysine. (S)-3-Methyl-2-oxopentanoic acid + Enzyme N6-(lipoyl)lysine <=> [Dihydrolipoyllysine-residue (2-methylpropanoyl)transferase] S-(2-methylbutanoyl)dihydrolipoyllysine + CO2 (R04225, EC 1.2.4.4). Catalysed by 2-oxoisovalerate dehydrogenase E1 component subunit alpha: PQ455_03945; 2-oxoisovalerate dehydrogenase E1 component subunit beta: PQ455_03950; 2-oxoisovalerate dehydrogenase E1 component: PQ455_11405.
- (S)-2-Methylbutanoyl-CoA <=> [Dihydrolipoyllysine-residue (2-methylpropanoyl)transferase] S-(2-methylbutanoyl)dihydrolipoyllysine. (S)-2-Methylbutanoyl-CoA + Enzyme N6-(dihydrolipoyl)lysine <=> CoA + [Dihydrolipoyllysine-residue (2-methylpropanoyl)transferase] S-(2-methylbutanoyl)dihydrolipoyllysine (R03174, EC 2.3.1.168). Catalysed by 2-oxoisovalerate dehydrogenase E2 component (dihydrolipoyl transacylase): PQ455_03955.
